One subsystem of KBase model GCF_000009925.1, a genome-scale metabolic model of Bacteroides fragilis YCH46: 19 reactions and 17 genes.
The model file names no subsystems; reactions are grouped by the subsystem or pathway that their identifiers have in BiGG, VMH, KEGG or MetaCyc, so a group may be only a fragment of its pathway.

- ATP + Shikimate <=> ADP + H+ + 3-phosphoshikimate in the cytosol. ATP:shikimate 3-phosphotransferase (EC 2.7.1.71), encoded by BF0235.
- Phosphoenolpyruvate + 3-phosphoshikimate <=> Phosphate + 5-O--1-Carboxyvinyl-3-phosphoshikimate in the cytosol. Phosphoenolpyruvate:3-phosphoshikimate 5-O-(1-carboxyvinyl)-transferase (EC 2.5.1.19), encoded by BF0737.
- 5-O--1-Carboxyvinyl-3-phosphoshikimate => Phosphate + Chorismate in the cytosol. 5-O-(1-Carboxyvinyl)-3-phosphoshikimate phosphate-lyase (chorismate-forming) (EC 4.2.3.5), encoded by BF3792.
- L-Glutamine + Chorismate => Pyruvate + L-Glutamate + H+ + Anthranilate in the cytosol. Chorismate pyruvate-lyase (amino-accepting) (EC 4.1.3.27), encoded by BF2651 and BF2652.
- Anthranilate + PRPP => PPi + H+ + N-5-phosphoribosyl-anthranilate in the cytosol. N-(5-Phospho-D-ribosyl)anthranilate:pyrophosphate phosphoribosyl-transferase (EC 2.4.2.18), encoded by BF2653.
- N-5-phosphoribosyl-anthranilate <=> 1-(2-carboxyphenylamino)-1-deoxyribulose 5-phosphate in the cytosol. N-(5-Phospho-beta-D-ribosyl)anthranilate ketol-isomerase (EC 5.3.1.24), encoded by BF2655.
- H+ + 1-(2-carboxyphenylamino)-1-deoxyribulose 5-phosphate => H2O + CO2 + Indoleglycerol phosphate in the cytosol. 1-(2-Carboxyphenylamino)-1-deoxy-D-ribulose-5-phosphate carboxy-lyase(cyclizing) (EC 4.1.1.48), encoded by BF2654.
- Indoleglycerol phosphate <=> Glyceraldehyde3-phosphate + indol in the cytosol. (1S,2R)-1-C-(indol-3-yl)glycerol 3-phosphate D-glyceraldehyde-3-phosphate-lyase (EC 4.1.2.8, 4.2.1.20), encoded by BF2656 and BF2650.
- L-Serine + indol => H2O + L-Tryptophan in the cytosol. L-serine hydro-lyase (adding indole; L-tryptophan-forming) (EC 4.2.1.122, 4.2.1.20), encoded by BF2656 and BF2650.
- NH3 + Chorismate => H2O + Pyruvate + H+ + Anthranilate in the cytosol. chorismate pyruvate-lyase (amino-accepting; anthranilate-forming) (EC 4.1.3.27), encoded by BF2651 and BF2652.
- Chorismate => Prephenate in the cytosol. Chorismate pyruvatemutase (EC 5.4.99.5), no gene assigned.
- NAD + Prephenate => NADH + CO2 + p-hydroxyphenylpyruvate in the cytosol. Prephenate:NAD+ oxidoreductase(decarboxylating) (EC 1.3.1.12), encoded by BF3945.
- NADP + Prephenate => NADPH + CO2 + p-hydroxyphenylpyruvate in the cytosol. Prephenate:NADP+ oxidoreductase(decarboxylating) (EC 1.3.1.13), encoded by BF3945.
- H+ + Prephenate => H2O + CO2 + Phenylpyruvate in the cytosol. prephenate hydro-lyase (decarboxylating; phenylpyruvate-forming) (EC 4.2.1.51, 4.2.1.91), encoded by BF3942.
- Oxaloacetate + Pretyrosine <=> L-Aspartate + Prephenate in the cytosol. L-arogenate:2-oxoglutarate aminotransferase (EC 2.6.1.57, 2.6.1.78), encoded by BF3943.
- NADP + Shikimate <=> NADPH + H+ + 3-Dehydroshikimate in the cytosol. Shikimate:NADP+ 3-oxidoreductase (EC 1.1.1.25, 1.1.1.282), encoded by BF0916.
- H2O + Phosphoenolpyruvate + D-Erythrose4-phosphate => Phosphate + DAHP in the cytosol. Phosphoenolpyruvate:D-erythrose-4-phosphate C-(1-carboxyvinyl)transferase (phosphate hydrolysing, 2-carboxy-2-oxoethyl-forming) (EC 2.5.1.54, 4.1.2.15), encoded by BF3944.
- DAHP => Phosphate + 5-Dehydroquinate in the cytosol. 2-Dehydro-3-deoxy-D-arabino-heptonate 7-phosphate phosphate-lyase (cyclyzing) (EC 4.2.3.4), encoded by BF0743.
- 5-Dehydroquinate => H2O + 3-Dehydroshikimate in the cytosol. 3-Dehydroquinate hydro-lyase (EC 4.2.1.10), encoded by BF4483.

Subsystem: Phenylalanine, tyrosine and tryptophan biosynthesis